Cardiolipin Biosynthesis CL(15:0/a-17:0/i-19:0/i-24:0) (SMP0663293)

Organism: Rattus norvegicus
Category: Metabolite Pathway / Metabolic
Propagated by homology from SMP0222780

Summary
Cardiolipin (CL) is an important component of the inner mitochondrial membrane where it constitutes about 20% of the total lipid composition. It is essential for the optimal function of numerous enzymes that are involved in mitochondrial energy metabolism (Wikipedia). Cardiolipin biosynthesis occurs mainly in the mitochondria, but there also exists an alternative synthesis route for CDP-diacylglycerol that takes place in the endoplasmic reticulum. This second route may supplement this pathway. All membrane-localized enzymes are coloured dark green in the image. First, dihydroxyacetone phosphate (or glycerone phosphate) from glycolysis is used by the cytosolic enzyme glycerol-3-phosphate dehydrogenase [NAD(+)] to synthesize sn-glycerol 3-phosphate. Second, the mitochondrial outer membrane enzyme glycerol-3-phosphate acyltransferase esterifies an acyl-group to the sn-1 position of sn-glycerol 3-phosphate to form 1-acyl-sn-glycerol 3-phosphate (lysophosphatidic acid or LPA). Third, the enzyme 1-acyl-sn-glycerol-3-phosphate acyltransferase converts LPA into phosphatidic acid (PA or 1,2-diacyl-sn-glycerol 3-phosphate) by esterifying an acyl-group to the sn-2 position of the glycerol backbone. PA is then transferred to the inner mitochondrial membrane to continue cardiolipin synthesis. Fourth, magnesium-dependent phosphatidate cytidylyltransferase catalyzes the conversion of PA into CDP-diacylglycerol. Fifth, CDP-diacylglycerol--glycerol-3-phosphate 3-phosphatidyltransferase synthesizes phosphatidylglycerophosphate (PGP). Sixth, phosphatidylglycerophosphatase and protein-tyrosine phosphatase dephosphorylates PGP to form phosphatidylglycerol (PG). Last, cardiolipin synthase catalyzes the synthesis of cardiolipin by transferring a phosphatidyl group from a second CDP-diacylglycerol to PG. It requires a divalent metal cation cofactor.

References
PMID 15057822, PMID 22673903, PMID 15489334, PMID 15632090